31800 (SBRG/Pseudomonas_putida_GEMs): Carbohydrates and related molecules
Organism: an organism or community that the file does not name
7 reactions and 7 genes.
The model file names no subsystems; reactions are grouped by the subsystem or pathway that their identifiers have in BiGG, VMH, KEGG or MetaCyc, so a group may be only a fragment of its pathway.

reaction | equation | compartment | EC | gene rule | PMID
Maltodextrin glucosidase  dextrin | Dextrin + 2 H2O → 2 D-Glucose | cytosol | - | mdxL | -
D sorbitol dehydrogenase | FAD + D-Sorbitol ⇌ FADH2 + L Sorbose | cytosol | 1.1.99.21 | - | -
Tartrate decarboxylase | H+ + L-tartrate → CO2 + (R)-Glycerate | cytosol | 4.1.1.73 | ycsA | -
2 hydroxy 3 oxopropionate reductase  NAD | (R)-Glycerate + NAD+ → 2 Hydroxy 3 oxopropanoate + H+ + NADH | cytosol | 1.1.1, 1.1.1.60 | 12633_03889 | -
3 phytase | H2O + Myo Inositol hexakisphosphate → 1D myo inositol 1 3 4 5 6 pentakisphosphate + Phosphate | cytosol | - | 31800_04198 | -
Quercetin 2 3 dioxygenase | O2 + Quercetin → 2 Protocatechoylphloroglucinolcarboxylate + Carbon monoxide | cytosol | 1.13.11.24 | 31800_04116 or 12633_02565 | -
2 dehydro 3 deoxy D gluconate 5 dehydrogenase | 4S 4 6 Dihydroxy 2 5 dioxohexanoate + H+ + NADH → 2-Dehydro-3-deoxy-D-gluconate + NAD+ | cytosol | - | 31800_02120 | -